AGORA2 Acinetobacter baumannii AB210: Nucleotide interconversion
Organism: Acinetobacter baumannii AB210
56 reactions and 33 genes.

1. Adenylate Kinase, EC 2.7.4.3
   AMP + ATP <=> 2 ADP  (cytosol)
   Genes: 886886.3.2161_17.peg
   Rhea 12976; KEGG R00127; MetaNetX MNXR95450

2. adenylate kinase (Inorganic triphosphate), EC 2.7.4.3
   AMP + triphosphate(5-) <=> ADP + Diphosphate  (cytosol)
   Genes: AB210_RS16035
   MetaNetX MNXR480

3. Adentylate Kinase (GTP), EC 2.7.4.10, 2.7.4.4
   AMP + GTP <=> ADP + GDP  (cytosol)
   Genes: 886886.3.2161_17.peg
   MetaNetX MNXR95452

4. Adenylate Cyclase, EC 4.6.1.1
   ATP => 3,5-cyclic AMP(1-) + Diphosphate  (cytosol)
   Genes: (AB210_RS06195 or AB210_RS08470) or (AB210_RS06195 or AB210_RS08470)
   Rhea 15392; KEGG R00089; MetaNetX MNXR95444

5. ADPribose Diphosphatase, EC 3.6.1.13
   ADPribose + Water => AMP + 2 proton + alpha-D-Ribose 5-phosphate  (cytosol)
   Genes: AB210_RS19180 or AB210_RS13735
   MetaNetX MNXR95480

6. Adenylosuccinate Synthase, EC 6.3.4.4
   L-aspartate + GTP + IMP => N6-(1,2-Dicarboxyethyl)-AMP + GDP + 2 proton + hydrogenphosphate  (cytosol)
   Genes: 886886.3.3500.peg
   Rhea 15756; KEGG R01135; MetaNetX MNXR95495

7. Ap4A hydrolase, EC 3.6.1.41
   P(1),P(4)-bis(5-adenosyl) tetraphosphate(4-) + Water => 2 ADP + 2 proton  (cytosol)
   Genes: AB210_RS22340
   MetaNetX MNXR734

8. 3, 5-Bisphosphate Nucleotidase, EC 3.1.3.7, 3.1.3.97
   Water + adenosine 3,5-bismonophosphate(4-) => AMP + hydrogenphosphate  (cytosol)
   Genes: AB210_RS08420
   Rhea 10043; KEGG R00188; MetaNetX MNXR96321

9. Cytidylate Kinase (CMP), EC 2.7.4.14, 2.7.4.25
   ATP + CMP <=> ADP + CDP  (cytosol)
   Genes: AB210_RS08300
   Rhea 11603; KEGG R00512; MetaNetX MNXR97047

10. adenylate kinase (CTP)
   AMP + CTP <=> ADP + CDP  (cytosol)
   Genes: 886886.3.2161_17.peg

11. Nucleoside-Diphosphate Kinase (ATP:CDP), EC 2.7.4.6
   ATP + CDP <=> ADP + CTP  (cytosol)
   Genes: AB210_RS11685
   Rhea 25240; KEGG R00570; MetaNetX MNXR101936

12. dCTP deaminase, EC 3.5.4.13
   CTP + Water + proton => Ammonium + UTP  (cytosol)
   Genes: AB210_RS07700
   MetaNetX MNXR82167

13. CTP Synthase (NH3), EC 6.3.4.2
   ATP + Ammonium + UTP => ADP + CTP + 2 proton + hydrogenphosphate  (cytosol)
   Genes: AB210_RS16715
   Rhea 16600; KEGG R00571; MetaNetX MNXR96944

14. Nucleoside-Diphosphate Kinase (ATP:UDP), EC 2.7.4.6
   ATP + UDP <=> ADP + UTP  (cytosol)
   Genes: 886886.3.1271_16.peg
   Rhea 25101; KEGG R00156; MetaNetX MNXR101935

15. Uridine triphosphate:AMP phosphotransferase, EC 2.7.4.10
   AMP + UTP <=> ADP + UDP  (cytosol)
   Genes: 886886.3.2161_17.peg
   MetaNetX MNXR73615

16. Ribonucleoside-Diphosphate Reductase (CDP), EC 1.17.4.1
   CDP + Reduced thioredoxin => dCDP + Water + Oxidized thioredoxin  (cytosol)
   Genes: AB210_RS07505 or AB210_RS07510
   KEGG R02024; MetaNetX MNXR104064

17. adenylate kinase (dCTP)
   AMP + dCTP <=> ADP + dCDP  (cytosol)
   Genes: 886886.3.2161_17.peg

18. Cytidylate Kinase (dCMP), EC 2.7.4.13, 2.7.4.14, 2.7.4.25
   ATP + dCMP <=> ADP + dCDP  (cytosol)
   Genes: AB210_RS08300
   Rhea 25097; KEGG R01665; MetaNetX MNXR97053

19. Nucleoside-Diphosphate Kinase (ATP:dCDP), EC 2.7.4.6
   ATP + dCDP <=> ADP + dCTP  (cytosol)
   Genes: AB210_RS11685
   Rhea 27681; KEGG R02326; MetaNetX MNXR101939

20. dCTP deaminase, EC 3.5.4.13
   dCTP + Water + proton => dUTP + Ammonium  (cytosol)
   Genes: AB210_RS07700
   Rhea 22683; KEGG R02325; MetaNetX MNXR97201

21. adenylate kinase (dUTP)
   AMP + dUTP <=> ADP + dUDP  (cytosol)
   Genes: 886886.3.2161_17.peg

22. Nucleoside-Diphosphate Kinase (ATP:dUDP), EC 2.7.4.6
   ATP + dUDP <=> ADP + dUTP  (cytosol)
   Genes: AB210_RS11685
   Rhea 28585; KEGG R02331; MetaNetX MNXR101938

23. Deoxyguanylate Kinase (dGMP:ATP), EC 2.7.4.12, 2.7.4.13, 2.7.4.8
   ATP + dGMP <=> ADP + dGDP  (cytosol)
   Genes: AB210_RS13015
   Rhea 12700; KEGG R02090; MetaNetX MNXR97320

24. adenylate kinase (dGTP)
   AMP + dGTP <=> ADP + dGDP  (cytosol)
   Genes: 886886.3.2161_17.peg

25. Nucleoside-Diphosphate Kinase (ATP:dGDP), EC 2.7.4.6
   ATP + dGDP <=> ADP + dGTP  (cytosol)
   Genes: AB210_RS11685
   Rhea 27693; KEGG R01857; MetaNetX MNXR96118

26. Deoxyuridine Phosphorylase, EC 2.4.2.1, 2.4.2.2, 2.4.2.3, 2.4.2.4
   Deoxyuridine + hydrogenphosphate <=> 2-Deoxy-D-ribose 1-phosphate + uracil  (cytosol)
   Genes: AB210_RS20555
   Rhea 22827; KEGG R02484; MetaNetX MNXR97818

27. hypoxanthine dehydrogenase, EC 1.17.1.4
   Water + Hypoxanthine + Nicotinamide adenine dinucleotide => proton + Nicotinamide adenine dinucleotide - reduced + Xanthine  (cytosol)
   Genes: AB210_RS22115 or AB210_RS22120 or AB210_RS22120
   Rhea 24673; KEGG R01768; MetaNetX MNXR100747

28. Purine-Nucleoside Phosphorylase (Xanthosine), EC 2.4.2.-, 2.4.2.1
   hydrogenphosphate + xanthosine <=> alpha-D-Ribose 1-phosphate + Xanthine  (cytosol)
   Genes: AB210_RS20555
   Rhea 27641; KEGG R02297; MetaNetX MNXR103349

29. Purine-Nucleoside Phosphorylase (Adenosine), EC 2.4.2.1
   Adenosine + hydrogenphosphate <=> Adenine + alpha-D-Ribose 1-phosphate  (cytosol)
   Genes: AB210_RS20555
   Rhea 27645; KEGG R01561; MetaNetX MNXR103343

30. IMP Dehydrogenase, EC 1.1.1.205
   Water + IMP + Nicotinamide adenine dinucleotide => proton + Nicotinamide adenine dinucleotide - reduced + Xanthosine 5-phosphate  (cytosol)
   Genes: 886886.3.1126_19.peg or 886886.3.1449_19.peg
   Rhea 11711; KEGG R01130; MetaNetX MNXR100830

31. GMP Synthase, EC 6.3.5.2
   ATP + L-glutamine + Water + Xanthosine 5-phosphate => AMP + L-glutamate + GMP + 2 proton + Diphosphate  (cytosol)
   Genes: 886886.3.1911_17.peg
   Rhea 11683; KEGG R01231; MetaNetX MNXR100384

32. Guanylate Kinase (GMP:ATP), EC 2.7.4.8
   ATP + GMP <=> ADP + GDP  (cytosol)
   Genes: AB210_RS13015
   Rhea 20783; KEGG R00332; MetaNetX MNXR100144

33. guanylate kinase (GMPdATP), EC 2.7.4.8
   dATP + GMP <=> dADP + GDP  (cytosol)
   Genes: AB210_RS13015
   MetaNetX MNXR69139

34. adenylate kinase (dATP)
   AMP + dATP <=> ADP + dADP  (cytosol)
   Genes: 886886.3.2161_17.peg

35. Nucleoside-Diphosphate Kinase (ATP:dADP), EC 2.7.4.6
   ATP + dADP <=> ADP + dATP  (cytosol)
   Genes: AB210_RS11685
   Rhea 27677; KEGG R01137; MetaNetX MNXR101940

36. ATP:AMP Phosphotransferase Ec:2.7.4.11
   ATP + dAMP(2-) <=> ADP + dADP  (cytosol)
   Genes: AB210_RS16035
   MetaNetX MNXR68634

37. 5-Nucleotidase (GMP), EC 3.1.3.5
   GMP + Water => Guanosine + hydrogenphosphate  (cytosol)
   Genes: AB210_RS20865
   Rhea 27717; KEGG R01227; MetaNetX MNXR100381

38. 5-Nucleotidase (XMP), EC 3.1.3.5
   Water + Xanthosine 5-phosphate => hydrogenphosphate + xanthosine  (cytosol)
   Genes: AB210_RS20865
   Rhea 28533; KEGG R02719; MetaNetX MNXR102029

39. Nucleoside-Diphosphate Kinase (ATP:GDP), EC 2.7.4.6
   ATP + GDP <=> ADP + GTP  (cytosol)
   Genes: AB210_RS11685
   Rhea 27689; KEGG R00330; MetaNetX MNXR96119

40. 5-Nucleotidase (dAMP), EC 3.1.3.5, 3.1.3.89
   dAMP(2-) + Water => 2-deoxyadenosine + hydrogenphosphate  (cytosol)
   Genes: AB210_RS20865
   Rhea 29374; KEGG R02088; MetaNetX MNXR102036

41. Deoxyadenosine Deaminase, EC 3.5.4.4
   2-deoxyadenosine + Water + proton => Deoxyinosine + Ammonium  (cytosol)
   Genes: AB210_RS07310 or AB210_RS22450
   Rhea 28193; KEGG R02556; MetaNetX MNXR97076

42. 5-Nucleotidase (AMP), EC 3.1.3.5
   AMP + Water => Adenosine + hydrogenphosphate  (cytosol)
   Genes: AB210_RS20865
   Rhea 29378; KEGG R00183; MetaNetX MNXR102037

43. 5-Nucleotidase (dGMP), EC 3.1.3.5, 3.1.3.89
   dGMP + Water => Deoxyguanosine + hydrogenphosphate  (cytosol)
   Genes: AB210_RS20865
   Rhea 29382; KEGG R01968; MetaNetX MNXR102038

44. guanosine-3,5-bis(diphosphate) 3-diphosphatase, EC 3.1.7.2
   Water + Guanosine 3,5-bis(diphosphate) => GDP + Diphosphate  (cytosol)
   Genes: AB210_RS13025 or AB210_RS12050
   MetaNetX MNXR69771

45. Ribonucleoside-Diphosphate Reductase (ADP), EC 1.17.4.1
   ADP + Reduced thioredoxin => dADP + Water + Oxidized thioredoxin  (cytosol)
   Genes: AB210_RS07505 or AB210_RS07510
   KEGG R02017; MetaNetX MNXR104060

46. Ribonucleoside-Diphosphate Reductase (GDP), EC 1.17.4.1
   GDP + Reduced thioredoxin => dGDP + Water + Oxidized thioredoxin  (cytosol)
   Genes: AB210_RS07505 or AB210_RS07510
   KEGG R02019; MetaNetX MNXR104062

47. Ribonucleoside-Diphosphate Reductase (UDP), EC 1.17.4.1
   Reduced thioredoxin + UDP => dUDP + Water + Oxidized thioredoxin  (cytosol)
   Genes: AB210_RS07505 or AB210_RS07510
   KEGG R02018; MetaNetX MNXR104066

48. Sulfate Adenylyltransferase, EC 2.7.7.4
   ATP + proton + sulfate => 5-adenylyl sulfate(2-) + Diphosphate  (cytosol)
   Genes: 886886.3.2183_9.peg or 886886.3.2184_10.peg
   KEGG R00529; MetaNetX MNXR104240

49. Adenylyl-Sulfate Kinase, EC 2.7.1.25
   5-adenylyl sulfate(2-) + ATP => ADP + proton + Phosphoadenosine phosphosulfate  (cytosol)
   Genes: 886886.3.2183_9.peg
   Rhea 24155; KEGG R00509; MetaNetX MNXR95159

50. Thymidylate Synthase, EC 2.1.1.45
   dUMP + 5,10-Methylenetetrahydrofolate => 7,8-Dihydrofolate + dTMP  (cytosol)
   Genes: 886886.3.3538_20.peg
   KEGG R02101; MetaNetX MNXR104889

51. DTMP Kinase, EC 2.7.4.12, 2.7.4.13, 2.7.4.9
   ATP + dTMP => ADP + dTDP  (cytosol)
   Genes: AB210_RS18940 or AB210_RS06480
   Rhea 13520; KEGG R02094; MetaNetX MNXR97804

52. adenylate kinase (dTTP)
   AMP + dTTP <=> ADP + dTDP  (cytosol)
   Genes: 886886.3.2161_17.peg

53. Nucleoside-Diphosphate Kinase (ATP:dTDP), EC 2.7.4.6
   ATP + dTDP <=> ADP + dTTP  (cytosol)
   Genes: AB210_RS11685
   Rhea 27685; KEGG R02093; MetaNetX MNXR101937

54. UMP Kinase, EC 2.7.4.14, 2.7.4.22, 2.7.4.4
   ATP + UMP <=> ADP + UDP  (cytosol)
   KEGG R00158; MetaNetX MNXR105118

55. ITPcytidine 5-phosphotransferase, EC 2.7.4.14
   Cytidine + ITP(3-) => CMP + proton + IDP(3-)  (cytosol)
   Genes: AB210_RS08300
   MetaNetX MNXR73711

56. Nucleoside-Diphosphate Kinase (ATP:IDP), EC 2.7.4.6
   ATP + IDP(3-) <=> ADP + ITP(3-)  (cytosol)
   Genes: AB210_RS11685
   Rhea 30350; KEGG R00722; MetaNetX MNXR101941